# Phenylalanine metabolism - Bacillus thuringiensis Al Hakam
KEGG pathway btl00360
Organism: Bacillus thuringiensis Al Hakam (Prokaryotes > Bacteria > Bacilli > Bacillus)
Derived from the reference map by orthology, which does not show that the pathway is active here.
Class: Metabolism > Amino acid metabolism

Reactions
2-Hydroxy-2,4-pentadienoate => 4-Hydroxy-2-oxopentanoate. 2-Hydroxy-2,4-pentadienoate + H2O <=> 4-Hydroxy-2-oxopentanoate (R02601, EC 4.2.1.80). Catalysed by 2-keto-4-pentenoate hydratase: pheD (BALH_1842).
4-Hydroxy-2-oxopentanoate => Acetaldehyde. Acetaldehyde + Pyruvate <=> 4-Hydroxy-2-oxopentanoate (R00750, EC 4.1.3.39). Catalysed by 4-hydroxy 2-oxovalerate aldolase: BALH_1844.
Acetaldehyde <=> Acetyl-CoA. Acetaldehyde + CoA + NAD+ <=> Acetyl-CoA + NADH + H+ (R00228, EC 1.2.1.10). Catalysed by acetaldehyde dehydrogenase: BALH_1843.
(3S)-3-Hydroxyadipyl-CoA => 3-Oxoadipyl-CoA. (3S)-3-Hydroxyadipyl-CoA + NAD+ <=> 3-Oxoadipyl-CoA + NADH + H+ (R06941, EC 1.1.1.157). Catalysed by 3-hydroxybutyryl-CoA dehydrogenase: hbd (BALH_4842).
Phenylpyruvate <=> L-Phenylalanine. L-Phenylalanine + 2-Oxoglutarate <=> Phenylpyruvate + L-Glutamate (R00694, EC 2.6.1.1, 2.6.1.9). Catalysed by aspartate aminotransferase: aspB (BALH_1397); histidinol-phosphate aminotransferase: BALH_1372, BALH_2643.
Phenylpyruvate => 2-Hydroxyphenylacetate. Phenylpyruvate + Oxygen <=> 2-Hydroxyphenylacetate + CO2 (R01372, EC 1.13.11.27). Catalysed by 4-hydroxyphenylpyruvate dioxygenase: hppD (BALH_0225).
D-Phenylalanine <=> Phenylpyruvate. D-Phenylalanine + 2-Oxoglutarate <=> Phenylpyruvate + D-Glutamate (R01582, EC 2.6.1.21). Catalysed by D-alanine transaminase: daaA (BALH_2017), dat (BALH_4731).
L-Phenylalanine => Phenylpyruvate. L-Phenylalanine + H2O + Oxygen <=> Phenylpyruvate + Ammonia + Hydrogen peroxide (R00689, EC 1.4.3.2). Catalysed by L-amino-acid oxidase: BALH_1703, BALH_1788.
2-Phenylacetamide => Phenylacetic acid. 2-Phenylacetamide + H2O <=> Phenylacetic acid + Ammonia (R02540, EC 3.5.1.4). Catalysed by amidase: BALH_1700, BALH_1831, BALH_2335.
Phenethylamine <=> Phenylacetaldehyde. Phenethylamine + Oxygen + H2O <=> Phenylacetaldehyde + Ammonia + Hydrogen peroxide (R02613, EC 1.4.3.4). Catalysed by monoamine oxidase: BALH_1703, BALH_1788.
L-Phenylalanine => L-Tyrosine. Tetrahydrobiopterin + L-Phenylalanine + Oxygen <=> Dihydrobiopterin + L-Tyrosine + H2O (R01795, EC 1.14.16.1). Catalysed by phenylalanine-4-hydroxylase: pah (BALH_3943).
